Supplementary_file_1_iZM516 (AaroncrowAries/etiZM564): Pentose phosphate pathway
Organism: Zymomonas mobilis subsp. mobilis ZM4 = ATCC 31821
8 reactions and 8 genes.
The model file names no subsystems; reactions are grouped by the subsystem or pathway that their identifiers have in BiGG, VMH, KEGG or MetaCyc, so a group may be only a fragment of its pathway.

reaction | equation | compartment | EC | gene rule | PMID
rxn01275: ATP:D-Gluconate 6-phosphotransferase | ATP + GLCN → ADP + H+ + 6-Phospho-D-gluconate | cytosol | 2.7.1.12 | gntK | -
rxn01477: 6 Phospho D gluconate hydro lyase2 dehydro 3 deoxy 6 phospho D gluconate forming | 6-Phospho-D-gluconate → H2O + 2-Keto-3-deoxy-6-phosphogluconate | cytosol | 4.2.1.12 | edd | -
rxn03884: 2 dehydro 3 deoxy D gluconate 6 phosphate D glyceraldehyde 3 phosphate lyase | 2-Keto-3-deoxy-6-phosphogluconate ⇌ Pyruvate + g3p_c | cytosol | 4.1.2.14, 4.1.2.55 | eda | -
rxn01200: Sedoheptulose 7 phosphate D glyceraldehyde 3 phosphate glycolaldehyde transferase | g3p_c + Sedoheptulose7-phosphate ⇌ ribose-5-phosphate + D-Xylulose5-phosphate | cytosol | 2.2.1.1 | tklB | -
rxn00770: ATP D ribose 5 phosphate diphosphotransferase | ATP + ribose-5-phosphate → AMP + H+ + PRPP | cytosol | 2.7.6.1 | prs | -
rxn00777: D ribose 5 phosphate aldose ketose isomerase | ribose-5-phosphate ⇌ D-Ribulose5-phosphate | cytosol | 5.3.1.6 | rpiB | -
rxn01116: D-Ribulose-5-phosphate 3-epimerase | D-Ribulose5-phosphate ⇌ D-Xylulose5-phosphate | cytosol | 5.1.3.1 | rpe | -
rxn01476: 6-Phospho-D-glucono-1,5-lactone lactonohydrolase | H2O + 6-phospho-D-glucono-1-5-lactone → H+ + 6-Phospho-D-gluconate | cytosol | 3.1.1.31 | pgl | -